Transport in Komagataella phaffii GS115 (part 19 of 32)
Subsystem of modelPP_hLF (edkerk/pcSecYeastSpecies), a genome-scale metabolic model of Komagataella phaffii GS115. It holds 6212 reactions and 186 genes.
The model file names no subsystems; reactions are grouped by the subsystem or pathway that their identifiers have in BiGG, VMH, KEGG or MetaCyc, so a group may be only a fragment of its pathway.

reaction | equation | compartment | EC | gene rule | PMID
PAS_chr3_0271_ERADM_sec_Sbh1p_Sss1p_Ssh1p_Cdc48p_Ubx2p_Ufd1p_Npl4p_complex | 8 Ubiquitin_for_Transfer [cytoplasm] + PAS_chr3_0271_misf_G5 [endoplasmic reticulum] -> 8 Ubiquitin [cytoplasm] + PAS_chr3_0271_misf_G6 [cytoplasm] | several | - | - | -
PAS_chr3_0271_COPII_common_ERGLA_Sec12p_Sar1p_Sec23p_Sec24p_Erv29p COPII formation | PAS_chr3_0271_COP_coated [endoplasmic reticulum] -> PAS_chr3_0271_COP_coated [cytoplasm] | several | - | - | -
PAS_chr3_0271_COPII_common_ERGLA_Ypt1p_Uso1p_bug1p_Bet3p_Bet5p_Trs20p_Trs23p_Trs31p_Trs33p COPII fusion | H2O [cytoplasm] + GTP [cytoplasm] + PAS_chr3_0271_COP_coated [cytoplasm] -> H+ [cytoplasm] + Phosphate [cytoplasm] + GDP [cytoplasm] + PAS_chr3_0271 [Golgi] | several | - | - | -
PAS chr3 0271 mature GLER COPI formation Arf1p Gea2p Rer1p Erd2p Cop1p Sec26p Sec27p Sec21p Ret2p Sec28p Ret3p | 2 H2O [cytoplasm] + 2 GTP [cytoplasm] + PAS_chr3_0271_mature [Golgi] -> 2 H+ [cytoplasm] + 2 Phosphate [cytoplasm] + 2 GDP [cytoplasm] + PAS_chr3_0271_mature_COPI_G1 [cytoplasm] | several | - | - | -
PAS chr3 0271 mature GLER COPI uncoating and fission Rer1p Ret2p Cop1p Sec27p Sec21p Bet1p | PAS_chr3_0271_mature_COPI_G1 [cytoplasm] -> PAS_chr3_0271_mature [endoplasmic reticulum] | several | - | - | -
PAS_chr3_0271_mature_GLER3_final demand | PAS_chr3_0271_mature [endoplasmic reticulum] -> PAS_chr3_0271_folding [endoplasmic reticulum membrane] | several | - | - | -
LPEAT_PP_no_1_fwd_complex_formation | PAS_chr3_0271_folding [endoplasmic reticulum membrane] -> LPEAT_PP_no_1_fwd_complex [cytoplasm] | several | - | - | -
AGAT_PP_no_2_fwd_complex_formation | PAS_chr3_0271_folding [endoplasmic reticulum membrane] -> AGAT_PP_no_2_fwd_complex [cytoplasm] | several | - | - | -
LPCAT_PP_no_1_fwd_complex_formation | PAS_chr3_0271_folding [endoplasmic reticulum membrane] -> LPCAT_PP_no_1_fwd_complex [cytoplasm] | several | - | - | -
PAS_chr3_0282_Post_translation_PSTA_sec_BIP_NEFS_complex | 17 H2O [cytoplasm] + 17 ATP [cytoplasm] + PAS_chr3_0282_translocate_3 [cytoplasm] -> 17 H+ [cytoplasm] + 17 Phosphate [cytoplasm] + 17 ADP [cytoplasm] + PAS_chr3_0282 [endoplasmic reticulum] | several | - | - | -
PAS_chr3_0282_Signal peptidase | H2O [cytoplasm] + PAS_chr3_0282_translocate_3 [cytoplasm] -> PAS_chr3_0282 [endoplasmic reticulum] + PAS_chr3_0282_sp [endoplasmic reticulum] | several | - | - | -
PAS_chr3_0282_export sp to cytosol | PAS_chr3_0282_sp [endoplasmic reticulum] -> PAS_chr3_0282_sp [cytoplasm] | several | - | - | -
PAS_chr3_0282_Survaliancecplx formation of misfoled protein_Yos9p_Hrd1p_Hrd3p | 8 Ubiquitin_for_Transfer [cytoplasm] + PAS_chr3_0282_misf_G5 [endoplasmic reticulum] -> 8 Ubiquitin [cytoplasm] + PAS_chr3_0282_misf_G6 [cytoplasm] | several | - | - | -
PAS_chr3_0282_COPII_common_ERGLA_Sec12p_Sar1p_Sec23p_Sec24p_Erv29p COPII formation | PAS_chr3_0282_COP_coated [endoplasmic reticulum] -> PAS_chr3_0282_COP_coated [cytoplasm] | several | - | - | -
PAS_chr3_0282_COPII_common_ERGLA_Ypt1p_Uso1p_bug1p_Bet3p_Bet5p_Trs20p_Trs23p_Trs31p_Trs33p COPII fusion | H2O [cytoplasm] + GTP [cytoplasm] + PAS_chr3_0282_COP_coated [cytoplasm] -> H+ [cytoplasm] + Phosphate [cytoplasm] + GDP [cytoplasm] + PAS_chr3_0282 [Golgi] | several | - | - | -
PAS chr3 0282 mature LDSV Arf1p Sec3p Sec5p Sec6p Sec8p Sec10p Sec15p Exo70p Exo84p Sec4p Chc1p Clc1p | H2O [cytoplasm] + GTP [cytoplasm] + PAS_chr3_0282_mature [Golgi] -> H+ [cytoplasm] + Phosphate [cytoplasm] + GDP [cytoplasm] + PAS_chr3_0282_folding [cell envelope] | several | - | - | -
UREAt_no_3_fwd_complex_formation | PAS_chr3_0282_folding [cell envelope] -> UREAt_no_3_fwd_complex [cytoplasm] | several | - | - | -
PAS_chr3_0291_Post_translation_PSTB_sec_Get1_Get2_complex | PAS_chr3_0291_translocate_2 [cytoplasm] -> PAS_chr3_0291 [endoplasmic reticulum] | several | - | - | -
PAS_chr3_0291_GPI_G6_Survaliancecplx formation of misfoled protein_Yos9p_Hrd1p_Hrd3p | 8 Ubiquitin_for_Transfer [cytoplasm] + PAS_chr3_0291_GPI_G6_misf_G5 [endoplasmic reticulum] -> 8 Ubiquitin [cytoplasm] + PAS_chr3_0291_GPI_G6_misf_G6 [cytoplasm] | several | - | - | -
PAS_chr3_0291_GPI_G6_COPII_GPI_ERGLB_Sec13p_Sec31p_Sec16p_Sed4p_Sec5p_Sec17p COPII formation | PAS_chr3_0291_GPI_G6_GPI_G1_COP [endoplasmic reticulum] -> PAS_chr3_0291_GPI_G6_GPI_G2_COP [cytoplasm] | several | - | - | -
PAS_chr3_0291_GPI_G6_COPII_GPI_ERGLB_Ypt1p_Uso1p_Bet3p_Bet5p_Trs20p_Trs23p_Trs31p_Trs33p_complex COPII fusion | H2O [cytoplasm] + GTP [cytoplasm] + PAS_chr3_0291_GPI_G6_GPI_G2_COP [cytoplasm] -> H+ [cytoplasm] + Phosphate [cytoplasm] + GDP [cytoplasm] + PAS_chr3_0291_GPI_G6 [Golgi] | several | - | - | -
PAS chr3 0291 GPI G6 mature transportFromGolgiToOthercompartment | PAS_chr3_0291_GPI_G6_mature [Golgi] -> PAS_chr3_0291_folding [mitochondrion] | several | - | - | -
Coq1_no_1_fwd_complex_formation | PAS_chr3_0291_folding [mitochondrion] -> Coq1_no_1_fwd_complex [cytoplasm] | several | - | - | -
HBZOPT6m_no_1_fwd_complex_formation | PAS_chr3_0291_folding [mitochondrion] -> HBZOPT6m_no_1_fwd_complex [cytoplasm] | several | - | - | -
Importing PAS_chr3_0295 into vm | PAS_chr3_0295_peptide [cytoplasm] -> PAS_chr3_0295_peptide [vacuolar membrane] | several | - | - | -
export PAS_chr3_0295 subunit from vm | PAS_chr3_0295_subunit [vacuolar membrane] -> PAS_chr3_0295_subunit [cytoplasm] | several | - | - | -
PAS_chr3_0305_Post_translation_PSTA_sec_BIP_NEFS_complex | 8 H2O [cytoplasm] + 8 ATP [cytoplasm] + PAS_chr3_0305_translocate_3 [cytoplasm] -> 8 H+ [cytoplasm] + 8 Phosphate [cytoplasm] + 8 ADP [cytoplasm] + PAS_chr3_0305 [endoplasmic reticulum] | several | - | - | -
PAS_chr3_0305_Signal peptidase | H2O [cytoplasm] + PAS_chr3_0305_translocate_3 [cytoplasm] -> PAS_chr3_0305 [endoplasmic reticulum] + PAS_chr3_0305_sp [endoplasmic reticulum] | several | - | - | -
PAS_chr3_0305_export sp to cytosol | PAS_chr3_0305_sp [endoplasmic reticulum] -> PAS_chr3_0305_sp [cytoplasm] | several | - | - | -
PAS_chr3_0305_Survaliancecplx formation of misfoled protein_Yos9p_Hrd1p_Hrd3p | 8 Ubiquitin_for_Transfer [cytoplasm] + PAS_chr3_0305_misf_G5 [endoplasmic reticulum] -> 8 Ubiquitin [cytoplasm] + PAS_chr3_0305_misf_G6 [cytoplasm] | several | - | - | -
PAS_chr3_0305_COPII_common_ERGLA_Sec12p_Sar1p_Sec23p_Sec24p_Erv29p COPII formation | PAS_chr3_0305_COP_coated [endoplasmic reticulum] -> PAS_chr3_0305_COP_coated [cytoplasm] | several | - | - | -
PAS_chr3_0305_COPII_common_ERGLA_Ypt1p_Uso1p_Bet3p_Bet5p_Trs20p_Trs23p_Trs31p_Trs33p COPII fusion | H2O [cytoplasm] + GTP [cytoplasm] + PAS_chr3_0305_COP_coated [cytoplasm] -> H+ [cytoplasm] + Phosphate [cytoplasm] + GDP [cytoplasm] + PAS_chr3_0305 [Golgi] | several | - | - | -
PAS chr3 0305 mature GLER COPI formation Arf1p Gea2p Rer1p Erd2p Cop1p Sec26p Sec27p Sec21p Ret2p Sec28p Ret3p | 2 H2O [cytoplasm] + 2 GTP [cytoplasm] + PAS_chr3_0305_mature [Golgi] -> 2 H+ [cytoplasm] + 2 Phosphate [cytoplasm] + 2 GDP [cytoplasm] + PAS_chr3_0305_mature_COPI_G1 [cytoplasm] | several | - | - | -
PAS chr3 0305 mature GLER COPI uncoating and fission Rer1p Ret2p Cop1p Sec27p Sec21p Bet1p | PAS_chr3_0305_mature_COPI_G1 [cytoplasm] -> PAS_chr3_0305_mature [endoplasmic reticulum] | several | - | - | -
PAS_chr3_0306_Post_translation_PSTA_sec_BIP_NEFS_complex | 15 H2O [cytoplasm] + 15 ATP [cytoplasm] + PAS_chr3_0306_translocate_3 [cytoplasm] -> 15 H+ [cytoplasm] + 15 Phosphate [cytoplasm] + 15 ADP [cytoplasm] + PAS_chr3_0306 [endoplasmic reticulum] | several | - | - | -
PAS_chr3_0306_Signal peptidase | H2O [cytoplasm] + PAS_chr3_0306_translocate_3 [cytoplasm] -> PAS_chr3_0306 [endoplasmic reticulum] + PAS_chr3_0306_sp [endoplasmic reticulum] | several | - | - | -
PAS_chr3_0306_export sp to cytosol | PAS_chr3_0306_sp [endoplasmic reticulum] -> PAS_chr3_0306_sp [cytoplasm] | several | - | - | -
PAS_chr3_0306_GPI_G6_Survaliancecplx formation of misfoled protein_Yos9p_Hrd1p_Hrd3p | 8 Ubiquitin_for_Transfer [cytoplasm] + PAS_chr3_0306_GPI_G6_misf_G5 [endoplasmic reticulum] -> 8 Ubiquitin [cytoplasm] + PAS_chr3_0306_GPI_G6_misf_G6 [cytoplasm] | several | - | - | -
PAS_chr3_0306_GPI_G6_COPII_GPI_ERGLB_Sec13p_Sec31p_Sec16p_Sed4p_Sec5p_Sec17p COPII formation | PAS_chr3_0306_GPI_G6_GPI_G1_COP [endoplasmic reticulum] -> PAS_chr3_0306_GPI_G6_GPI_G2_COP [cytoplasm] | several | - | - | -
PAS_chr3_0306_GPI_G6_COPII_GPI_ERGLB_Ypt1p_Uso1p_Bet3p_Bet5p_Trs20p_Trs23p_Trs31p_Trs33p_complex COPII fusion | H2O [cytoplasm] + GTP [cytoplasm] + PAS_chr3_0306_GPI_G6_GPI_G2_COP [cytoplasm] -> H+ [cytoplasm] + Phosphate [cytoplasm] + GDP [cytoplasm] + PAS_chr3_0306_GPI_G6 [Golgi] | several | - | - | -
PAS chr3 0306 GPI G6 mature HDSVI Arf1p Pep12p Swa2p Chc1p Clc1p Apl4p Apl2p Apm1p Aps1p | H2O [cytoplasm] + GTP [cytoplasm] + PAS_chr3_0306_GPI_G6_mature [Golgi] -> H+ [cytoplasm] + Phosphate [cytoplasm] + GDP [cytoplasm] + PAS_chr3_0306_GPI_G6_mature [cell envelope] | several | - | - | -
PAS chr3 0306 GPI G6 mature HDSVII Vps1p Chc1p Clc1p | H2O [cytoplasm] + GTP [cytoplasm] + PAS_chr3_0306_GPI_G6_mature [cell envelope] -> H+ [cytoplasm] + Phosphate [cytoplasm] + GDP [cytoplasm] + PAS_chr3_0306_folding [extracellular] | several | - | - | -
13GS_no_1_fwd_complex_formation | PAS_chr3_0306_folding [extracellular] -> 13GS_no_1_fwd_complex [cytoplasm] | several | - | - | -
PAS_chr3_0317_Post_translation_PSTA_sec_BIP_NEFS_complex | 11 H2O [cytoplasm] + 11 ATP [cytoplasm] + PAS_chr3_0317_translocate_3 [cytoplasm] -> 11 H+ [cytoplasm] + 11 Phosphate [cytoplasm] + 11 ADP [cytoplasm] + PAS_chr3_0317 [endoplasmic reticulum] | several | - | - | -
PAS_chr3_0317_Signal peptidase | H2O [cytoplasm] + PAS_chr3_0317_translocate_3 [cytoplasm] -> PAS_chr3_0317 [endoplasmic reticulum] + PAS_chr3_0317_sp [endoplasmic reticulum] | several | - | - | -
PAS_chr3_0317_export sp to cytosol | PAS_chr3_0317_sp [endoplasmic reticulum] -> PAS_chr3_0317_sp [cytoplasm] | several | - | - | -
PAS_chr3_0317_OG_M1_Survaliancecplx formation of misfoled protein_Yos9p_Hrd1p_Hrd3p | 8 Ubiquitin_for_Transfer [cytoplasm] + PAS_chr3_0317_OG_M1_misf_G5 [endoplasmic reticulum] -> 8 Ubiquitin [cytoplasm] + PAS_chr3_0317_OG_M1_misf_G6 [cytoplasm] | several | - | - | -
PAS chr3 0317 OG M1 ERAD sec Dsk2p Rad23p Png1p Uba1p complex | PAS_chr3_0317_OG_M1_misf_G6 [cytoplasm] -> 2 D-Mannose [endoplasmic reticulum] + PAS_chr3_0317_misfolding [cytoplasm] | several | - | - | -
PAS_chr3_0317_OG_M1_COPII_common_ERGLA_Sec12p_Sar1p_Sec23p_Sec24p_Erv29p COPII formation | PAS_chr3_0317_OG_M1_COP_coated [endoplasmic reticulum] -> PAS_chr3_0317_OG_M1_COP_coated [cytoplasm] | several | - | - | -
PAS_chr3_0317_OG_M1_COPII_common_ERGLA_Ypt1p_Uso1p_Bet3p_Bet5p_Trs20p_Trs23p_Trs31p_Trs33p COPII fusion | H2O [cytoplasm] + GTP [cytoplasm] + PAS_chr3_0317_OG_M1_COP_coated [cytoplasm] -> H+ [cytoplasm] + Phosphate [cytoplasm] + GDP [cytoplasm] + PAS_chr3_0317_OG_M1 [Golgi] | several | - | - | -
PAS chr3 0317 OG M1 GOG G1 mature GLER COPI formation Arf1p Gea2p Rer1p Erd2p Cop1p Sec26p Sec27p Sec21p Ret2p Sec28p Ret3p | 2 H2O [cytoplasm] + 2 GTP [cytoplasm] + PAS_chr3_0317_OG_M1_GOG_G1_mature [Golgi] -> 2 H+ [cytoplasm] + 2 Phosphate [cytoplasm] + 2 GDP [cytoplasm] + PAS_chr3_0317_OG_M1_GOG_G1_mature_COPI_G1 [cytoplasm] | several | - | - | -
PAS chr3 0317 OG M1 GOG G1 mature GLER COPI uncoating and fission Rer1p Ret2p Cop1p Sec27p Sec21p Bet1p | PAS_chr3_0317_OG_M1_GOG_G1_mature_COPI_G1 [cytoplasm] -> PAS_chr3_0317_mature [endoplasmic reticulum] | several | - | - | -
PAS_chr3_0357 Signal peptidase | H2O [cytoplasm] + PAS_chr3_0357_translocate_3 [cytoplasm] -> PAS_chr3_0357 [endoplasmic reticulum] + PAS_chr3_0357_sp [endoplasmic reticulum] | several | - | - | -
PAS_chr3_0357_export sp to cytosol | PAS_chr3_0357_sp [endoplasmic reticulum] -> PAS_chr3_0357_sp [cytoplasm] | several | - | - | -
PAS_chr3_0357_M9_Survaliancecplx formation of misfoled protein_Yos9p_Hrd1p_Hrd3p | 8 Ubiquitin_for_Transfer [cytoplasm] + PAS_chr3_0357_M9_misf_G5 [endoplasmic reticulum] -> 8 Ubiquitin [cytoplasm] + PAS_chr3_0357_M9_misf_G6 [cytoplasm] | several | - | - | -
PAS chr3 0357 M9 ERAD sec Dsk2p Rad23p Png1p Uba1p complex | PAS_chr3_0357_M9_misf_G6 [cytoplasm] -> 4 N-Acetyl-D-glucosamine 1-phosphate [cytoplasm] + 14 D-Mannose [endoplasmic reticulum] + PAS_chr3_0357_misfolding [cytoplasm] | several | - | - | -
PAS_chr3_0357_M8_COPII_common_ERGLA_Sec12p_Sar1p_Sec23p_Sec24p_Erv29p COPII formation | PAS_chr3_0357_M8_COP_coated [endoplasmic reticulum] -> PAS_chr3_0357_M8_COP_coated [cytoplasm] | several | - | - | -
PAS_chr3_0357_M8_COPII_common_ERGLA_Ypt1p_Uso1p_bug1p_Bet3p_Bet5p_Trs20p_Trs23p_Trs31p_Trs33p COPII fusion | H2O [cytoplasm] + GTP [cytoplasm] + PAS_chr3_0357_M8_COP_coated [cytoplasm] -> H+ [cytoplasm] + Phosphate [cytoplasm] + GDP [cytoplasm] + PAS_chr3_0357_M8 [Golgi] | several | - | - | -
PAS chr3 0357 M8 GNG G4 mature transportFromGolgiToOthercompartment | PAS_chr3_0357_M8_GNG_G4_mature [Golgi] -> PAS_chr3_0357_folding [Golgi membrane] | several | - | - | -
GLCCERS16d4_no_1_fwd_complex_formation | PAS_chr3_0357_folding [Golgi membrane] -> GLCCERS16d4_no_1_fwd_complex [cytoplasm] | several | - | - | -
GLCCERS16d8_no_1_fwd_complex_formation | PAS_chr3_0357_folding [Golgi membrane] -> GLCCERS16d8_no_1_fwd_complex [cytoplasm] | several | - | - | -
GLCCERS16m9_no_1_fwd_complex_formation | PAS_chr3_0357_folding [Golgi membrane] -> GLCCERS16m9_no_1_fwd_complex [cytoplasm] | several | - | - | -
GLCCERS18_no_1_fwd_complex_formation | PAS_chr3_0357_folding [Golgi membrane] -> GLCCERS18_no_1_fwd_complex [cytoplasm] | several | - | - | -
GLCCERS18d4_no_1_fwd_complex_formation | PAS_chr3_0357_folding [Golgi membrane] -> GLCCERS18d4_no_1_fwd_complex [cytoplasm] | several | - | - | -
GLCCERS18d8_no_1_fwd_complex_formation | PAS_chr3_0357_folding [Golgi membrane] -> GLCCERS18d8_no_1_fwd_complex [cytoplasm] | several | - | - | -
GLCCERS18m9_no_1_fwd_complex_formation | PAS_chr3_0357_folding [Golgi membrane] -> GLCCERS18m9_no_1_fwd_complex [cytoplasm] | several | - | - | -
Importing PAS_chr3_0365 into m | PAS_chr3_0365_peptide [cytoplasm] -> PAS_chr3_0365_peptide [mitochondrion] | several | - | - | -
export PAS_chr3_0365 subunit from m | PAS_chr3_0365_subunit [mitochondrion] -> PAS_chr3_0365_subunit [cytoplasm] | several | - | - | -
PAS_chr3_0368_Post_translation_PSTA_sec_BIP_NEFS_complex | 30 H2O [cytoplasm] + 30 ATP [cytoplasm] + PAS_chr3_0368_translocate_3 [cytoplasm] -> 30 H+ [cytoplasm] + 30 Phosphate [cytoplasm] + 30 ADP [cytoplasm] + PAS_chr3_0368 [endoplasmic reticulum] | several | - | - | -
PAS_chr3_0368_Signal peptidase | H2O [cytoplasm] + PAS_chr3_0368_translocate_3 [cytoplasm] -> PAS_chr3_0368 [endoplasmic reticulum] + PAS_chr3_0368_sp [endoplasmic reticulum] | several | - | - | -
PAS_chr3_0368_export sp to cytosol | PAS_chr3_0368_sp [endoplasmic reticulum] -> PAS_chr3_0368_sp [cytoplasm] | several | - | - | -
PAS chr3 0368 OG M1 M9 ERADM sec Sbh1p Sss1p Ssh1p Cdc48p Ubx2p Ufd1p Npl4p complex | 8 Ubiquitin_for_Transfer [cytoplasm] + PAS_chr3_0368_OG_M1_M9_misf_G5 [endoplasmic reticulum] -> 8 Ubiquitin [cytoplasm] + PAS_chr3_0368_OG_M1_M9_misf_G6 [cytoplasm] | several | - | - | -
PAS chr3 0368 OG M1 M9 ERAD sec Dsk2p Rad23p Png1p Uba1p complex | PAS_chr3_0368_OG_M1_M9_misf_G6 [cytoplasm] -> 4 N-Acetyl-D-glucosamine 1-phosphate [cytoplasm] + 15 D-Mannose [endoplasmic reticulum] + PAS_chr3_0368_misfolding [cytoplasm] | several | - | - | -
PAS_chr3_0368_OG_M1_M8_COPII_common_ERGLA_Sec12p_Sar1p_Sec23p_Sec24p_Erv29p COPII formation | PAS_chr3_0368_OG_M1_M8_COP_coated [endoplasmic reticulum] -> PAS_chr3_0368_OG_M1_M8_COP_coated [cytoplasm] | several | - | - | -
PAS_chr3_0368_OG_M1_M8_COPII_common_ERGLA_Ypt1p_Uso1p_bug1p_Bet3p_Bet5p_Trs20p_Trs23p_Trs31p_Trs33p COPII fusion | H2O [cytoplasm] + GTP [cytoplasm] + PAS_chr3_0368_OG_M1_M8_COP_coated [cytoplasm] -> H+ [cytoplasm] + Phosphate [cytoplasm] + GDP [cytoplasm] + PAS_chr3_0368_OG_M1_M8 [Golgi] | several | - | - | -
PAS chr3 0368 OG M1 M8 GNG G4 GOG G1 mature GLER COPI formation Arf1p Gea2p Rer1p Erd2p Cop1p Sec26p Sec27p Sec21p Ret2p Sec28p Ret3p | 2 H2O [cytoplasm] + 2 GTP [cytoplasm] + PAS_chr3_0368_OG_M1_M8_GNG_G4_GOG_G1_mature [Golgi] -> 2 H+ [cytoplasm] + 2 Phosphate [cytoplasm] + 2 GDP [cytoplasm] + PAS_chr3_0368_OG_M1_M8_GNG_G4_GOG_G1_mature_COPI_G1 [cytoplasm] | several | - | - | -
PAS chr3 0368 OG M1 M8 GNG G4 GOG G1 mature GLER COPI uncoating and fission Rer1p Ret2p Cop1p Sec27p Sec21p Bet1p | PAS_chr3_0368_OG_M1_M8_GNG_G4_GOG_G1_mature_COPI_G1 [cytoplasm] -> PAS_chr3_0368_mature [endoplasmic reticulum] | several | - | - | -
PAS_chr3_0368_OG_M1_M8_GNG_G4_GOG_G1_mature_GLER3_final demand | PAS_chr3_0368_mature [endoplasmic reticulum] -> PAS_chr3_0368_folding [endoplasmic reticulum membrane] | several | - | - | -
NTP1er_no_3_fwd_complex_formation | PAS_chr3_0368_folding [endoplasmic reticulum membrane] -> NTP1er_no_3_fwd_complex [cytoplasm] | several | - | - | -
PAS_chr3_0369_Post_translation_PSTA_sec_BIP_NEFS_complex | 13 H2O [cytoplasm] + 13 ATP [cytoplasm] + PAS_chr3_0369_translocate_3 [cytoplasm] -> 13 H+ [cytoplasm] + 13 Phosphate [cytoplasm] + 13 ADP [cytoplasm] + PAS_chr3_0369 [endoplasmic reticulum] | several | - | - | -
PAS_chr3_0369_Signal peptidase | H2O [cytoplasm] + PAS_chr3_0369_translocate_3 [cytoplasm] -> PAS_chr3_0369 [endoplasmic reticulum] + PAS_chr3_0369_sp [endoplasmic reticulum] | several | - | - | -
PAS_chr3_0369_export sp to cytosol | PAS_chr3_0369_sp [endoplasmic reticulum] -> PAS_chr3_0369_sp [cytoplasm] | several | - | - | -
PAS chr3 0369 GPI G6 ERADM sec Sbh1p Sss1p Ssh1p Cdc48p Ubx2p Ufd1p Npl4p complex | 8 Ubiquitin_for_Transfer [cytoplasm] + PAS_chr3_0369_GPI_G6_misf_G5 [endoplasmic reticulum] -> 8 Ubiquitin [cytoplasm] + PAS_chr3_0369_GPI_G6_misf_G6 [cytoplasm] | several | - | - | -
PAS_chr3_0369_GPI_G6_COPII_GPI_ERGLB_Sec13p_Sec31p_Sec16p_Sed4p_Sec5p_Sec17p COPII formation | PAS_chr3_0369_GPI_G6_GPI_G1_COP [endoplasmic reticulum] -> PAS_chr3_0369_GPI_G6_GPI_G2_COP [cytoplasm] | several | - | - | -
PAS_chr3_0369_GPI_G6_COPII_GPI_ERGLB_Ypt1p_Uso1p_Bet3p_Bet5p_Trs20p_Trs23p_Trs31p_Trs33p_complex COPII fusion | H2O [cytoplasm] + GTP [cytoplasm] + PAS_chr3_0369_GPI_G6_GPI_G2_COP [cytoplasm] -> H+ [cytoplasm] + Phosphate [cytoplasm] + GDP [cytoplasm] + PAS_chr3_0369_GPI_G6 [Golgi] | several | - | - | -
PAS chr3 0369 GPI G6 mature GLER COPI formation Arf1p Gea2p Rer1p Erd2p Cop1p Sec26p Sec27p Sec21p Ret2p Sec28p Ret3p | 2 H2O [cytoplasm] + 2 GTP [cytoplasm] + PAS_chr3_0369_GPI_G6_mature [Golgi] -> 2 H+ [cytoplasm] + 2 Phosphate [cytoplasm] + 2 GDP [cytoplasm] + PAS_chr3_0369_GPI_G6_mature_COPI_G1 [cytoplasm] | several | - | - | -
PAS chr3 0369 GPI G6 mature GLER COPI uncoating and fission Rer1p Ret2p Cop1p Sec27p Sec21p Bet1p | PAS_chr3_0369_GPI_G6_mature_COPI_G1 [cytoplasm] -> PAS_chr3_0369_mature [endoplasmic reticulum] | several | - | - | -
PAS_chr3_0369_GPI_G6_mature_GLER3_final demand | PAS_chr3_0369_mature [endoplasmic reticulum] -> PAS_chr3_0369_folding [endoplasmic reticulum membrane] | several | - | - | -
GPIAT_no_1_fwd_complex_formation | PAS_chr3_0369_folding [endoplasmic reticulum membrane] -> GPIAT_no_1_fwd_complex [cytoplasm] | several | - | - | -
GPIAT_no_1_rvs_complex_formation | PAS_chr3_0369_folding [endoplasmic reticulum membrane] -> GPIAT_no_1_rvs_complex [cytoplasm] | several | - | - | -
PAS_chr3_0371_Post_translation_PSTA_sec_BIP_NEFS_complex | 10 H2O [cytoplasm] + 10 ATP [cytoplasm] + PAS_chr3_0371_translocate_3 [cytoplasm] -> 10 H+ [cytoplasm] + 10 Phosphate [cytoplasm] + 10 ADP [cytoplasm] + PAS_chr3_0371 [endoplasmic reticulum] | several | - | - | -
PAS_chr3_0371_Signal peptidase | H2O [cytoplasm] + PAS_chr3_0371_translocate_3 [cytoplasm] -> PAS_chr3_0371 [endoplasmic reticulum] + PAS_chr3_0371_sp [endoplasmic reticulum] | several | - | - | -
PAS_chr3_0371_export sp to cytosol | PAS_chr3_0371_sp [endoplasmic reticulum] -> PAS_chr3_0371_sp [cytoplasm] | several | - | - | -
PAS_chr3_0371_M9_Survaliancecplx formation of misfoled protein_Yos9p_Hrd1p_Hrd3p | 8 Ubiquitin_for_Transfer [cytoplasm] + PAS_chr3_0371_M9_misf_G5 [endoplasmic reticulum] -> 8 Ubiquitin [cytoplasm] + PAS_chr3_0371_M9_misf_G6 [cytoplasm] | several | - | - | -
PAS chr3 0371 M9 ERAD sec Dsk2p Rad23p Png1p Uba1p complex | PAS_chr3_0371_M9_misf_G6 [cytoplasm] -> 2 N-Acetyl-D-glucosamine 1-phosphate [cytoplasm] + 7 D-Mannose [endoplasmic reticulum] + PAS_chr3_0371_misfolding [cytoplasm] | several | - | - | -
PAS_chr3_0371_M8_COPII_common_ERGLA_Sec12p_Sar1p_Sec23p_Sec24p_Erv29p COPII formation | PAS_chr3_0371_M8_COP_coated [endoplasmic reticulum] -> PAS_chr3_0371_M8_COP_coated [cytoplasm] | several | - | - | -
PAS_chr3_0371_M8_COPII_common_ERGLA_Ypt1p_Uso1p_Bet3p_Bet5p_Trs20p_Trs23p_Trs31p_Trs33p COPII fusion | H2O [cytoplasm] + GTP [cytoplasm] + PAS_chr3_0371_M8_COP_coated [cytoplasm] -> H+ [cytoplasm] + Phosphate [cytoplasm] + GDP [cytoplasm] + PAS_chr3_0371_M8 [Golgi] | several | - | - | -
PAS chr3 0371 M8 GNG G4 mature GLER COPI formation Arf1p Gea2p Rer1p Erd2p Cop1p Sec26p Sec27p Sec21p Ret2p Sec28p Ret3p | 2 H2O [cytoplasm] + 2 GTP [cytoplasm] + PAS_chr3_0371_M8_GNG_G4_mature [Golgi] -> 2 H+ [cytoplasm] + 2 Phosphate [cytoplasm] + 2 GDP [cytoplasm] + PAS_chr3_0371_M8_GNG_G4_mature_COPI_G1 [cytoplasm] | several | - | - | -
PAS chr3 0371 M8 GNG G4 mature GLER COPI uncoating and fission Rer1p Ret2p Cop1p Sec27p Sec21p Bet1p | PAS_chr3_0371_M8_GNG_G4_mature_COPI_G1 [cytoplasm] -> PAS_chr3_0371_mature [endoplasmic reticulum] | several | - | - | -
PAS_chr3_0386_Post_translation_PSTA_sec_BIP_NEFS_complex | 10 H2O [cytoplasm] + 10 ATP [cytoplasm] + PAS_chr3_0386_translocate_3 [cytoplasm] -> 10 H+ [cytoplasm] + 10 Phosphate [cytoplasm] + 10 ADP [cytoplasm] + PAS_chr3_0386 [endoplasmic reticulum] | several | - | - | -
PAS_chr3_0386_Signal peptidase | H2O [cytoplasm] + PAS_chr3_0386_translocate_3 [cytoplasm] -> PAS_chr3_0386 [endoplasmic reticulum] + PAS_chr3_0386_sp [endoplasmic reticulum] | several | - | - | -
PAS_chr3_0386_export sp to cytosol | PAS_chr3_0386_sp [endoplasmic reticulum] -> PAS_chr3_0386_sp [cytoplasm] | several | - | - | -
PAS_chr3_0386_ERADM_sec_Sbh1p_Sss1p_Ssh1p_Cdc48p_Ubx2p_Ufd1p_Npl4p_complex | 8 Ubiquitin_for_Transfer [cytoplasm] + PAS_chr3_0386_misf_G5 [endoplasmic reticulum] -> 8 Ubiquitin [cytoplasm] + PAS_chr3_0386_misf_G6 [cytoplasm] | several | - | - | -
PAS_chr3_0386_COPII_common_ERGLA_Sec12p_Sar1p_Sec23p_Sec24p_Erv29p COPII formation | PAS_chr3_0386_COP_coated [endoplasmic reticulum] -> PAS_chr3_0386_COP_coated [cytoplasm] | several | - | - | -
PAS_chr3_0386_COPII_common_ERGLA_Ypt1p_Uso1p_bug1p_Bet3p_Bet5p_Trs20p_Trs23p_Trs31p_Trs33p COPII fusion | H2O [cytoplasm] + GTP [cytoplasm] + PAS_chr3_0386_COP_coated [cytoplasm] -> H+ [cytoplasm] + Phosphate [cytoplasm] + GDP [cytoplasm] + PAS_chr3_0386 [Golgi] | several | - | - | -
PAS chr3 0386 mature GLER COPI formation Arf1p Gea2p Rer1p Erd2p Cop1p Sec26p Sec27p Sec21p Ret2p Sec28p Ret3p | 2 H2O [cytoplasm] + 2 GTP [cytoplasm] + PAS_chr3_0386_mature [Golgi] -> 2 H+ [cytoplasm] + 2 Phosphate [cytoplasm] + 2 GDP [cytoplasm] + PAS_chr3_0386_mature_COPI_G1 [cytoplasm] | several | - | - | -
PAS chr3 0386 mature GLER COPI uncoating and fission Rer1p Ret2p Cop1p Sec27p Sec21p Bet1p | PAS_chr3_0386_mature_COPI_G1 [cytoplasm] -> PAS_chr3_0386_mature [endoplasmic reticulum] | several | - | - | -
PAS_chr3_0386_mature_GLER3_final demand | PAS_chr3_0386_mature [endoplasmic reticulum] -> PAS_chr3_0386_folding [endoplasmic reticulum membrane] | several | - | - | -
BMTer_no_5_fwd_complex_formation | PAS_chr3_0386_folding [endoplasmic reticulum membrane] -> BMTer_no_5_fwd_complex [cytoplasm] | several | - | - | -
GPIMTer_no_5_fwd_complex_formation | PAS_chr3_0386_folding [endoplasmic reticulum membrane] -> GPIMTer_no_5_fwd_complex [cytoplasm] | several | - | - | -
H5MTer_no_5_fwd_complex_formation | PAS_chr3_0386_folding [endoplasmic reticulum membrane] -> H5MTer_no_5_fwd_complex [cytoplasm] | several | - | - | -
H6MTer_no_5_fwd_complex_formation | PAS_chr3_0386_folding [endoplasmic reticulum membrane] -> H6MTer_no_5_fwd_complex [cytoplasm] | several | - | - | -
H6MTer_no_5_rvs_complex_formation | PAS_chr3_0386_folding [endoplasmic reticulum membrane] -> H6MTer_no_5_rvs_complex [cytoplasm] | several | - | - | -
Importing PAS_chr3_0402 into m | PAS_chr3_0402_peptide [cytoplasm] -> PAS_chr3_0402_peptide [mitochondrion] | several | - | - | -
export PAS_chr3_0402 subunit from m | PAS_chr3_0402_subunit [mitochondrion] -> PAS_chr3_0402_subunit [cytoplasm] | several | - | - | -
Importing PAS_chr3_0408 into m | PAS_chr3_0408_peptide [cytoplasm] -> PAS_chr3_0408_peptide [mitochondrion] | several | - | - | -
export PAS_chr3_0408 subunit from m | PAS_chr3_0408_subunit [mitochondrion] -> PAS_chr3_0408_subunit [cytoplasm] | several | - | - | -
PAS_chr3_0409_Post_translation_PSTA_sec_BIP_NEFS_complex | 22 H2O [cytoplasm] + 22 ATP [cytoplasm] + PAS_chr3_0409_translocate_3 [cytoplasm] -> 22 H+ [cytoplasm] + 22 Phosphate [cytoplasm] + 22 ADP [cytoplasm] + PAS_chr3_0409 [endoplasmic reticulum] | several | - | - | -
PAS_chr3_0409_Signal peptidase | H2O [cytoplasm] + PAS_chr3_0409_translocate_3 [cytoplasm] -> PAS_chr3_0409 [endoplasmic reticulum] + PAS_chr3_0409_sp [endoplasmic reticulum] | several | - | - | -
PAS_chr3_0409_export sp to cytosol | PAS_chr3_0409_sp [endoplasmic reticulum] -> PAS_chr3_0409_sp [cytoplasm] | several | - | - | -
PAS_chr3_0409_OG_M1_Survaliancecplx formation of misfoled protein_Yos9p_Hrd1p_Hrd3p | 8 Ubiquitin_for_Transfer [cytoplasm] + PAS_chr3_0409_OG_M1_misf_G5 [endoplasmic reticulum] -> 8 Ubiquitin [cytoplasm] + PAS_chr3_0409_OG_M1_misf_G6 [cytoplasm] | several | - | - | -
PAS chr3 0409 OG M1 ERAD sec Dsk2p Rad23p Png1p Uba1p complex | PAS_chr3_0409_OG_M1_misf_G6 [cytoplasm] -> 2 D-Mannose [endoplasmic reticulum] + PAS_chr3_0409_misfolding [cytoplasm] | several | - | - | -
PAS_chr3_0409_OG_M1_COPII_common_ERGLA_Sec12p_Sar1p_Sec23p_Sec24p_Erv29p COPII formation | PAS_chr3_0409_OG_M1_COP_coated [endoplasmic reticulum] -> PAS_chr3_0409_OG_M1_COP_coated [cytoplasm] | several | - | - | -
PAS_chr3_0409_OG_M1_COPII_common_ERGLA_Ypt1p_Uso1p_bug1p_Bet3p_Bet5p_Trs20p_Trs23p_Trs31p_Trs33p COPII fusion | H2O [cytoplasm] + GTP [cytoplasm] + PAS_chr3_0409_OG_M1_COP_coated [cytoplasm] -> H+ [cytoplasm] + Phosphate [cytoplasm] + GDP [cytoplasm] + PAS_chr3_0409_OG_M1 [Golgi] | several | - | - | -
PAS chr3 0409 OG M1 GOG G1 mature LDSV Arf1p Sec3p Sec5p Sec6p Sec8p Sec10p Sec15p Exo70p Exo84p Sec4p Chc1p Clc1p | H2O [cytoplasm] + GTP [cytoplasm] + PAS_chr3_0409_OG_M1_GOG_G1_mature [Golgi] -> H+ [cytoplasm] + Phosphate [cytoplasm] + GDP [cytoplasm] + PAS_chr3_0409_folding [cell envelope] | several | - | - | -
NAt3_1_no_1_fwd_complex_formation | PAS_chr3_0409_folding [cell envelope] -> NAt3_1_no_1_fwd_complex [cytoplasm] | several | - | - | -
NAt3_1_no_1_rvs_complex_formation | PAS_chr3_0409_folding [cell envelope] -> NAt3_1_no_1_rvs_complex [cytoplasm] | several | - | - | -
Importing PAS_chr3_0424 into m | PAS_chr3_0424_peptide [cytoplasm] -> PAS_chr3_0424_peptide [mitochondrion] | several | - | - | -
export PAS_chr3_0424 subunit from m | PAS_chr3_0424_subunit [mitochondrion] -> PAS_chr3_0424_subunit [cytoplasm] | several | - | - | -
PAS_chr3_0425_Post_translation_PSTA_sec_BIP_NEFS_complex | 9 H2O [cytoplasm] + 9 ATP [cytoplasm] + PAS_chr3_0425_translocate_3 [cytoplasm] -> 9 H+ [cytoplasm] + 9 Phosphate [cytoplasm] + 9 ADP [cytoplasm] + PAS_chr3_0425 [endoplasmic reticulum] | several | - | - | -
PAS_chr3_0425_Signal peptidase | H2O [cytoplasm] + PAS_chr3_0425_translocate_3 [cytoplasm] -> PAS_chr3_0425 [endoplasmic reticulum] + PAS_chr3_0425_sp [endoplasmic reticulum] | several | - | - | -
PAS_chr3_0425_export sp to cytosol | PAS_chr3_0425_sp [endoplasmic reticulum] -> PAS_chr3_0425_sp [cytoplasm] | several | - | - | -
PAS chr3 0425 M9 ERADM sec Sbh1p Sss1p Ssh1p Cdc48p Ubx2p Ufd1p Npl4p complex | 8 Ubiquitin_for_Transfer [cytoplasm] + PAS_chr3_0425_M9_misf_G5 [endoplasmic reticulum] -> 8 Ubiquitin [cytoplasm] + PAS_chr3_0425_M9_misf_G6 [cytoplasm] | several | - | - | -
PAS chr3 0425 M9 ERAD sec Dsk2p Rad23p Png1p Uba1p complex | PAS_chr3_0425_M9_misf_G6 [cytoplasm] -> 6 N-Acetyl-D-glucosamine 1-phosphate [cytoplasm] + 21 D-Mannose [endoplasmic reticulum] + PAS_chr3_0425_misfolding [cytoplasm] | several | - | - | -
PAS_chr3_0425_M8_COPII_common_ERGLA_Sec12p_Sar1p_Sec23p_Sec24p_Erv29p COPII formation | PAS_chr3_0425_M8_COP_coated [endoplasmic reticulum] -> PAS_chr3_0425_M8_COP_coated [cytoplasm] | several | - | - | -
PAS_chr3_0425_M8_COPII_common_ERGLA_Ypt1p_Uso1p_bug1p_Bet3p_Bet5p_Trs20p_Trs23p_Trs31p_Trs33p COPII fusion | H2O [cytoplasm] + GTP [cytoplasm] + PAS_chr3_0425_M8_COP_coated [cytoplasm] -> H+ [cytoplasm] + Phosphate [cytoplasm] + GDP [cytoplasm] + PAS_chr3_0425_M8 [Golgi] | several | - | - | -
PAS chr3 0425 M8 GNG G4 mature GLER COPI formation Arf1p Gea2p Rer1p Erd2p Cop1p Sec26p Sec27p Sec21p Ret2p Sec28p Ret3p | 2 H2O [cytoplasm] + 2 GTP [cytoplasm] + PAS_chr3_0425_M8_GNG_G4_mature [Golgi] -> 2 H+ [cytoplasm] + 2 Phosphate [cytoplasm] + 2 GDP [cytoplasm] + PAS_chr3_0425_M8_GNG_G4_mature_COPI_G1 [cytoplasm] | several | - | - | -
PAS chr3 0425 M8 GNG G4 mature GLER COPI uncoating and fission Rer1p Ret2p Cop1p Sec27p Sec21p Bet1p | PAS_chr3_0425_M8_GNG_G4_mature_COPI_G1 [cytoplasm] -> PAS_chr3_0425_mature [endoplasmic reticulum] | several | - | - | -
PAS_chr3_0425_M8_GNG_G4_mature_GLER3_final demand | PAS_chr3_0425_mature [endoplasmic reticulum] -> PAS_chr3_0425_folding [endoplasmic reticulum membrane] | several | - | - | -
CERH124_no_1_fwd_complex_formation | PAS_chr3_0425_folding [endoplasmic reticulum membrane] -> CERH124_no_1_fwd_complex [cytoplasm] | several | - | - | -
CERH126_no_1_fwd_complex_formation | PAS_chr3_0425_folding [endoplasmic reticulum membrane] -> CERH126_no_1_fwd_complex [cytoplasm] | several | - | - | -
PSPHS_no_1_fwd_complex_formation | PAS_chr3_0425_folding [endoplasmic reticulum membrane] -> PSPHS_no_1_fwd_complex [cytoplasm] | several | - | - | -
PAS_chr3_0428_Post_translation_PSTA_sec_BIP_NEFS_complex | 2 H2O [cytoplasm] + 2 ATP [cytoplasm] + PAS_chr3_0428_translocate_3 [cytoplasm] -> 2 H+ [cytoplasm] + 2 Phosphate [cytoplasm] + 2 ADP [cytoplasm] + PAS_chr3_0428 [endoplasmic reticulum] | several | - | - | -
PAS_chr3_0428_Signal peptidase | H2O [cytoplasm] + PAS_chr3_0428_translocate_3 [cytoplasm] -> PAS_chr3_0428 [endoplasmic reticulum] + PAS_chr3_0428_sp [endoplasmic reticulum] | several | - | - | -
PAS_chr3_0428_export sp to cytosol | PAS_chr3_0428_sp [endoplasmic reticulum] -> PAS_chr3_0428_sp [cytoplasm] | several | - | - | -
PAS_chr3_0428_DSB_Survaliancecplx formation of misfoled protein_Yos9p_Hrd1p_Hrd3p | 8 Ubiquitin_for_Transfer [cytoplasm] + PAS_chr3_0428_DSB_misf_G5 [endoplasmic reticulum] -> 8 Ubiquitin [cytoplasm] + PAS_chr3_0428_DSB_misf_G6 [cytoplasm] | several | - | - | -
PAS_chr3_0428_DSB_COPII_common_ERGLA_Sec12p_Sar1p_Sec23p_Sec24p_Erv29p COPII formation | PAS_chr3_0428_DSB_COP_coated [endoplasmic reticulum] -> PAS_chr3_0428_DSB_COP_coated [cytoplasm] | several | - | - | -
PAS_chr3_0428_DSB_COPII_common_ERGLA_Ypt1p_Uso1p_Bet3p_Bet5p_Trs20p_Trs23p_Trs31p_Trs33p COPII fusion | H2O [cytoplasm] + GTP [cytoplasm] + PAS_chr3_0428_DSB_COP_coated [cytoplasm] -> H+ [cytoplasm] + Phosphate [cytoplasm] + GDP [cytoplasm] + PAS_chr3_0428_DSB [Golgi] | several | - | - | -
PAS chr3 0428 DSB mature transportFromGolgiToOthercompartment | PAS_chr3_0428_DSB_mature [Golgi] -> PAS_chr3_0428_folding [mitochondrion] | several | - | - | -
Importing PAS_chr3_0429 into m | PAS_chr3_0429_peptide [cytoplasm] -> PAS_chr3_0429_peptide [mitochondrion] | several | - | - | -
export PAS_chr3_0429 subunit from m | PAS_chr3_0429_subunit [mitochondrion] -> PAS_chr3_0429_subunit [cytoplasm] | several | - | - | -
Importing PAS_chr3_0434 into m | PAS_chr3_0434_peptide [cytoplasm] -> PAS_chr3_0434_peptide [mitochondrion] | several | - | - | -
export PAS_chr3_0434 subunit from m | PAS_chr3_0434_subunit [mitochondrion] -> PAS_chr3_0434_subunit [cytoplasm] | several | - | - | -
PAS_chr3_0440_Post_translation_PSTA_sec_BIP_NEFS_complex | 14 H2O [cytoplasm] + 14 ATP [cytoplasm] + PAS_chr3_0440_translocate_3 [cytoplasm] -> 14 H+ [cytoplasm] + 14 Phosphate [cytoplasm] + 14 ADP [cytoplasm] + PAS_chr3_0440 [endoplasmic reticulum] | several | - | - | -
PAS_chr3_0440_Signal peptidase | H2O [cytoplasm] + PAS_chr3_0440_translocate_3 [cytoplasm] -> PAS_chr3_0440 [endoplasmic reticulum] + PAS_chr3_0440_sp [endoplasmic reticulum] | several | - | - | -
PAS_chr3_0440_export sp to cytosol | PAS_chr3_0440_sp [endoplasmic reticulum] -> PAS_chr3_0440_sp [cytoplasm] | several | - | - | -
PAS_chr3_0440_M9_Survaliancecplx formation of misfoled protein_Yos9p_Hrd1p_Hrd3p | 8 Ubiquitin_for_Transfer [cytoplasm] + PAS_chr3_0440_M9_misf_G5 [endoplasmic reticulum] -> 8 Ubiquitin [cytoplasm] + PAS_chr3_0440_M9_misf_G6 [cytoplasm] | several | - | - | -
PAS chr3 0440 M9 ERAD sec Dsk2p Rad23p Png1p Uba1p complex | PAS_chr3_0440_M9_misf_G6 [cytoplasm] -> 4 N-Acetyl-D-glucosamine 1-phosphate [cytoplasm] + 14 D-Mannose [endoplasmic reticulum] + PAS_chr3_0440_misfolding [cytoplasm] | several | - | - | -
PAS_chr3_0440_M8_COPII_common_ERGLA_Sec12p_Sar1p_Sec23p_Sec24p_Erv29p COPII formation | PAS_chr3_0440_M8_COP_coated [endoplasmic reticulum] -> PAS_chr3_0440_M8_COP_coated [cytoplasm] | several | - | - | -
PAS_chr3_0440_M8_COPII_common_ERGLA_Ypt1p_Uso1p_bug1p_Bet3p_Bet5p_Trs20p_Trs23p_Trs31p_Trs33p COPII fusion | H2O [cytoplasm] + GTP [cytoplasm] + PAS_chr3_0440_M8_COP_coated [cytoplasm] -> H+ [cytoplasm] + Phosphate [cytoplasm] + GDP [cytoplasm] + PAS_chr3_0440_M8 [Golgi] | several | - | - | -
PAS chr3 0440 M8 GNG G4 mature LDSV Arf1p Sec3p Sec5p Sec6p Sec8p Sec10p Sec15p Exo70p Exo84p Sec4p Chc1p Clc1p | H2O [cytoplasm] + GTP [cytoplasm] + PAS_chr3_0440_M8_GNG_G4_mature [Golgi] -> H+ [cytoplasm] + Phosphate [cytoplasm] + GDP [cytoplasm] + PAS_chr3_0440_folding [cell envelope] | several | - | - | -
L_LACt2r_no_1_fwd_complex_formation | PAS_chr3_0440_folding [cell envelope] -> L_LACt2r_no_1_fwd_complex [cytoplasm] | several | - | - | -
PYRt2_no_1_fwd_complex_formation | PAS_chr3_0440_folding [cell envelope] -> PYRt2_no_1_fwd_complex [cytoplasm] | several | - | - | -
D_LACt_no_1_fwd_complex_formation | PAS_chr3_0440_folding [cell envelope] -> D_LACt_no_1_fwd_complex [cytoplasm] | several | - | - | -
D_LACt_no_1_rvs_complex_formation | PAS_chr3_0440_folding [cell envelope] -> D_LACt_no_1_rvs_complex [cytoplasm] | several | - | - | -
L_LACt_no_1_fwd_complex_formation | PAS_chr3_0440_folding [cell envelope] -> L_LACt_no_1_fwd_complex [cytoplasm] | several | - | - | -
L_LACt_no_1_rvs_complex_formation | PAS_chr3_0440_folding [cell envelope] -> L_LACt_no_1_rvs_complex [cytoplasm] | several | - | - | -
D_LACt2_no_1_fwd_complex_formation | PAS_chr3_0440_folding [cell envelope] -> D_LACt2_no_1_fwd_complex [cytoplasm] | several | - | - | -
PYRt_no_1_fwd_complex_formation | PAS_chr3_0440_folding [cell envelope] -> PYRt_no_1_fwd_complex [cytoplasm] | several | - | - | -
PAS_chr3_0454_Post_translation_PSTA_sec_BIP_NEFS_complex | 7 H2O [cytoplasm] + 7 ATP [cytoplasm] + PAS_chr3_0454_translocate_3 [cytoplasm] -> 7 H+ [cytoplasm] + 7 Phosphate [cytoplasm] + 7 ADP [cytoplasm] + PAS_chr3_0454 [endoplasmic reticulum] | several | - | - | -
PAS_chr3_0454_Signal peptidase | H2O [cytoplasm] + PAS_chr3_0454_translocate_3 [cytoplasm] -> PAS_chr3_0454 [endoplasmic reticulum] + PAS_chr3_0454_sp [endoplasmic reticulum] | several | - | - | -
PAS_chr3_0454_export sp to cytosol | PAS_chr3_0454_sp [endoplasmic reticulum] -> PAS_chr3_0454_sp [cytoplasm] | several | - | - | -
PAS chr3 0454 OG M1 M9 ERADM sec Sbh1p Sss1p Ssh1p Cdc48p Ubx2p Ufd1p Npl4p complex | 8 Ubiquitin_for_Transfer [cytoplasm] + PAS_chr3_0454_OG_M1_M9_misf_G5 [endoplasmic reticulum] -> 8 Ubiquitin [cytoplasm] + PAS_chr3_0454_OG_M1_M9_misf_G6 [cytoplasm] | several | - | - | -
PAS chr3 0454 OG M1 M9 ERAD sec Dsk2p Rad23p Png1p Uba1p complex | PAS_chr3_0454_OG_M1_M9_misf_G6 [cytoplasm] -> 4 N-Acetyl-D-glucosamine 1-phosphate [cytoplasm] + 15 D-Mannose [endoplasmic reticulum] + PAS_chr3_0454_misfolding [cytoplasm] | several | - | - | -
PAS_chr3_0454_OG_M1_M8_COPII_common_ERGLA_Sec12p_Sar1p_Sec23p_Sec24p_Erv29p COPII formation | PAS_chr3_0454_OG_M1_M8_COP_coated [endoplasmic reticulum] -> PAS_chr3_0454_OG_M1_M8_COP_coated [cytoplasm] | several | - | - | -
PAS_chr3_0454_OG_M1_M8_COPII_common_ERGLA_Ypt1p_Uso1p_bug1p_Bet3p_Bet5p_Trs20p_Trs23p_Trs31p_Trs33p COPII fusion | H2O [cytoplasm] + GTP [cytoplasm] + PAS_chr3_0454_OG_M1_M8_COP_coated [cytoplasm] -> H+ [cytoplasm] + Phosphate [cytoplasm] + GDP [cytoplasm] + PAS_chr3_0454_OG_M1_M8 [Golgi] | several | - | - | -
PAS chr3 0454 OG M1 M8 GNG G4 GOG G1 mature GLER COPI formation Arf1p Gea2p Rer1p Erd2p Cop1p Sec26p Sec27p Sec21p Ret2p Sec28p Ret3p | 2 H2O [cytoplasm] + 2 GTP [cytoplasm] + PAS_chr3_0454_OG_M1_M8_GNG_G4_GOG_G1_mature [Golgi] -> 2 H+ [cytoplasm] + 2 Phosphate [cytoplasm] + 2 GDP [cytoplasm] + PAS_chr3_0454_OG_M1_M8_GNG_G4_GOG_G1_mature_COPI_G1 [cytoplasm] | several | - | - | -